Glycerophospholipid metabolism in Lactobacillus hamsteri DSM 5661 = JCM 6256
Subsystem of Lactobacillus hamsteri DSM 5661 = JCM 6256 (Tjmoutinho/Lactobacillus), a genome-scale metabolic model of Lactobacillus hamsteri DSM 5661 = JCM 6256. It holds 8 reactions and 7 genes.
The model file names no subsystems; reactions are grouped by the subsystem or pathway that their identifiers have in BiGG, VMH, KEGG or MetaCyc, so a group may be only a fragment of its pathway.

1. sn-Glycero-3-phosphocholine glycerophosphohydrolase (rxn00758_c), EC 3.1.4.2, 3.1.4.46
   H2O + Glycerophosphocholine => H+ + Glycerol-3-phosphate + Choline  (cytosol)
   Genes: 1423754_._3_._peg_._261 or 1423754_._3_._peg_._447

2. sn-Glycerol-3-phosphate:NADP+ 2-oxidoreductase (rxn00612_c), EC 1.1.1.94
   NADP + Glycerol-3-phosphate <=> NADPH + H+ + Glycerone-phosphate  (cytosol)
   Genes: 1423754_._3_._peg_._1357 or 1423754_._3_._peg_._1357

3. sn-Glycerol-3-phosphate:NAD+ 2-oxidoreductase (rxn00611_c), EC 1.1.1.8, 1.1.1.94
   NAD + Glycerol-3-phosphate <=> NADH + H+ + Glycerone-phosphate  (cytosol)
   Genes: 1423754_._3_._peg_._1357 or 1423754_._3_._peg_._1357

4. sn-Glycero-3-phosphoethanolamine glycerophosphohydrolase (rxn01073_c), EC 3.1.4.2, 3.1.4.46
   H2O + Glycerophosphoethanolamine <=> H+ + Glycerol-3-phosphate + Aminoethanol  (cytosol)
   Genes: 1423754_._3_._peg_._261 or 1423754_._3_._peg_._447

5. CTP:sn-glycerol-3-phosphate cytidylyltransferase (rxn00621_c), EC 2.7.7.39
   CTP + Glycerol-3-phosphate <=> PPi + CDPglycerol  (cytosol)
   Genes: 1423754_._3_._peg_._765

6. ethanolamine ammonia-lyase (acetaldehyde-forming) (rxn00539_c), EC 4.3.1.7
   Aminoethanol <=> NH3 + Acetaldehyde  (cytosol)
   Genes: 1423754_._3_._peg_._1205

7. ATP:choline phosphotransferase (rxn00751_c), EC 2.7.1.32
   ATP + Choline <=> ADP + H+ + Phosphocholine  (cytosol)
   Genes: 1423754_._3_._peg_._1499

8. CTP:ethanolamine-phosphate cytidylyltransferase (rxn01479_c), EC 2.7.7.14
   CTP + Phosphoethanolamine <=> PPi + CDPethanolamine  (cytosol)
   Genes: 1423754_._3_._peg_._1572